One subsystem of unknown_taxon_SEED_model (freiburgermsu/CommScores), a genome-scale metabolic model of an organism or community that the file does not name: 31 reactions and 134 genes.
The model file names no subsystems; reactions are grouped by the subsystem or pathway that their identifiers have in BiGG, VMH, KEGG or MetaCyc, so a group may be only a fragment of its pathway.

- ATP + L-Aspartate ⇌ ADP + 4-Phospho-L-aspartate in the cytosol. ATP:L-aspartate 4-phosphotransferase (EC 2.7.2.4), encoded by PH_S13_assembly.RAST.CDS.5507 or PH_S13_assembly.RAST.CDS.5507_mRNA.
- NADPH + H+ + 4-Phospho-L-aspartate → NADP + Phosphate + L-Aspartate4-semialdehyde in the cytosol. L-Aspartate-4-semialdehyde:NADP+ oxidoreductase (phosphorylating) (EC 1.2.1.11), encoded by PH_S13_assembly.RAST.CDS.2031 or PH_S13_assembly.RAST.CDS.2031_mRNA or PH_S13_assembly.RAST.CDS.3142 or PH_S13_assembly.RAST.CDS.3142_mRNA.
- NAD + L-Homoserine ⇌ NADH + H+ + L-Aspartate4-semialdehyde in the cytosol. L-Homoserine:NAD+ oxidoreductase (EC 1.1.1.3), encoded by PH_S13_assembly.RAST.CDS.2591 or PH_S13_assembly.RAST.CDS.2591_mRNA or PH_S13_assembly.RAST.CDS.4709 or PH_S13_assembly.RAST.CDS.4709_mRNA.
- NADP + L-Homoserine ⇌ NADPH + H+ + L-Aspartate4-semialdehyde in the cytosol. L-Homoserine:NADP+ oxidoreductase (EC 1.1.1.3), encoded by PH_S13_assembly.RAST.CDS.2591 or PH_S13_assembly.RAST.CDS.2591_mRNA or PH_S13_assembly.RAST.CDS.4709 or PH_S13_assembly.RAST.CDS.4709_mRNA.
- ATP + Glycerate → ADP + H+ + 3-Phosphoglycerate in the cytosol. ATP:(R)-glycerate 3-phosphotransferase (EC 2.7.1.31), encoded by PH_S13_assembly.RAST.CDS.540 or PH_S13_assembly.RAST.CDS.540_mRNA.
- NAD + 3-Phosphoglycerate ⇌ NADH + H+ + 3-Phosphonooxypyruvate in the cytosol. 3-Phospho-D-glycerate:NAD+ 2-oxidoreductase (EC 1.1.1.95), encoded by PH_S13_assembly.RAST.CDS.1267 or PH_S13_assembly.RAST.CDS.1267_mRNA or PH_S13_assembly.RAST.CDS.135 or PH_S13_assembly.RAST.CDS.135_mRNA or PH_S13_assembly.RAST.CDS.1905 or PH_S13_assembly.RAST.CDS.1905_mRNA or PH_S13_assembly.RAST.CDS.2718 or PH_S13_assembly.RAST.CDS.2718_mRNA or PH_S13_assembly.RAST.CDS.3353 or PH_S13_assembly.RAST.CDS.3353_mRNA or PH_S13_assembly.RAST.CDS.344 or PH_S13_assembly.RAST.CDS.344_mRNA or PH_S13_assembly.RAST.CDS.559 or PH_S13_assembly.RAST.CDS.559_mRNA.
- 2-Oxoglutarate + phosphoserine ⇌ L-Glutamate + 3-Phosphonooxypyruvate in the cytosol. 3-Phosphoserine:2-oxoglutarate aminotransferase (EC 2.6.1.52), encoded by PH_S13_assembly.RAST.CDS.4860 or PH_S13_assembly.RAST.CDS.4860_mRNA.
- H2O + O2 + Sarcosine → H2O2 + Glycine + Formaldehyde in the cytosol. Sarcosine:oxygen oxidoreductase (demethylating) (EC 1.5.3.1), encoded by (PH_S13_assembly.RAST.CDS.3548 or PH_S13_assembly.RAST.CDS.3548_mRNA) or (PH_S13_assembly.RAST.CDS.3546 or PH_S13_assembly.RAST.CDS.3546_mRNA) or (PH_S13_assembly.RAST.CDS.3545 or PH_S13_assembly.RAST.CDS.3545_mRNA) or (PH_S13_assembly.RAST.CDS.3547 or PH_S13_assembly.RAST.CDS.3547_mRNA).
- H2O + Glycine + 5-10-Methylenetetrahydrofolate ⇌ L-Serine + Tetrahydrofolate in the cytosol. 5,10-Methylenetetrahydrofolate:glycine hydroxymethyltransferase (EC 2.1.2.1), encoded by PH_S13_assembly.RAST.CDS.3544 or PH_S13_assembly.RAST.CDS.3544_mRNA or PH_S13_assembly.RAST.CDS.4427 or PH_S13_assembly.RAST.CDS.4427_mRNA or PH_S13_assembly.RAST.CDS.883 or PH_S13_assembly.RAST.CDS.883_mRNA.
- L-Serine → NH3 + Pyruvate in the cytosol. L-serine ammonia-lyase (EC 4.2.1.13, 4.3.1.17, 4.3.1.19), encoded by (PH_S13_assembly.RAST.CDS.3360 or PH_S13_assembly.RAST.CDS.3360_mRNA or PH_S13_assembly.RAST.CDS.631 or PH_S13_assembly.RAST.CDS.631_mRNA) or ((PH_S13_assembly.RAST.CDS.3503 or PH_S13_assembly.RAST.CDS.3847 or PH_S13_assembly.RAST.CDS.5697) and (PH_S13_assembly.RAST.CDS.3503 or PH_S13_assembly.RAST.CDS.3847 or PH_S13_assembly.RAST.CDS.5697)) or PH_S13_assembly.RAST.CDS.809 or (PH_S13_assembly.RAST.CDS.172 or PH_S13_assembly.RAST.CDS.172_mRNA or PH_S13_assembly.RAST.CDS.2483 or PH_S13_assembly.RAST.CDS.2483_mRNA or PH_S13_assembly.RAST.CDS.95 or PH_S13_assembly.RAST.CDS.95_mRNA).
- L-Serine + Indoleglycerol phosphate → H2O + L-Tryptophan + Glyceraldehyde3-phosphate in the cytosol. L serine hydro lyase adding 1 C indol 3 ylglycerol 3 phosphate L tryptophan and glyceraldehyde 3 phosphate forming (EC 4.2.1.20), encoded by (PH_S13_assembly.RAST.CDS.5038 or PH_S13_assembly.RAST.CDS.5038_mRNA) and (PH_S13_assembly.RAST.CDS.5037 or PH_S13_assembly.RAST.CDS.5037_mRNA).
- L-Serine + Homocysteine ⇌ H2O + (2R)-2-azaniumyl-4-{[(2R)-2-azaniumyl-2-carboxylatoethyl]sulfanyl}butanoate in the cytosol. L serine hydro lyase adding homocysteine L cystathionine forming (EC 4.2.1.22), encoded by PH_S13_assembly.RAST.CDS.6081 or PH_S13_assembly.RAST.CDS.6081_mRNA.
- Tetrahydrofolate + S-Aminomethyldihydrolipoylprotein → NH3 + 5-10-Methylenetetrahydrofolate + Dihydrolipolprotein in the cytosol. S aminomethyldihydrolipoylprotein 6S tetrahydrofolate aminomethyltransferase ammonia forming (EC 2.1.2.10), encoded by (PH_S13_assembly.RAST.CDS.3304 or PH_S13_assembly.RAST.CDS.3304_mRNA or PH_S13_assembly.RAST.CDS.5699 or PH_S13_assembly.RAST.CDS.5699_mRNA or PH_S13_assembly.RAST.CDS.882 or PH_S13_assembly.RAST.CDS.882_mRNA) and (PH_S13_assembly.RAST.CDS.3303 or PH_S13_assembly.RAST.CDS.3303_mRNA or PH_S13_assembly.RAST.CDS.5696 or PH_S13_assembly.RAST.CDS.5696_mRNA).
- NAD + Dihydrolipolprotein ⇌ NADH + H+ + Lipoylprotein in the cytosol. dihydrolipoylprotein:NAD+ oxidoreductase (EC 1.8.1.4), encoded by PH_S13_assembly.RAST.CDS.5166 or PH_S13_assembly.RAST.CDS.5166_mRNA.
- Glycine + H+ + Lipoylprotein → CO2 + S-Aminomethyldihydrolipoylprotein in the cytosol. glycine lipoylprotein oxidoreductase decarboxylating and acceptor aminomethylating (EC 1.4.4.2), encoded by PH_S13_assembly.RAST.CDS.3307 or PH_S13_assembly.RAST.CDS.3307_mRNA or PH_S13_assembly.RAST.CDS.5698 or PH_S13_assembly.RAST.CDS.5698_mRNA.
- H2O + O2 + Glycine → NH3 + H2O2 + Glyoxalate in the cytosol. glycine oxygen oxidoreductase deaminating (EC 1.4.3.19, 1.4.3.2, 1.4.3.3), encoded by PH_S13_assembly.RAST.CDS.4465 or PH_S13_assembly.RAST.CDS.4465_mRNA.
- L-Threonine ⇌ Glycine + Acetaldehyde in the cytosol. L threonine acetaldehyde lyase glycine forming (EC 4.1.2.5), encoded by PH_S13_assembly.RAST.CDS.3542 or PH_S13_assembly.RAST.CDS.3542_mRNA or PH_S13_assembly.RAST.CDS.4025 or PH_S13_assembly.RAST.CDS.4025_mRNA or PH_S13_assembly.RAST.CDS.5505 or PH_S13_assembly.RAST.CDS.5505_mRNA.
- L-Allothreonine ⇌ Glycine + Acetaldehyde in the cytosol. L-Allothreonine acetaldehyde-lyase (EC 4.1.2.48, 4.1.2.49, 4.1.2.5), encoded by PH_S13_assembly.RAST.CDS.3542 or PH_S13_assembly.RAST.CDS.3542_mRNA or PH_S13_assembly.RAST.CDS.4025 or PH_S13_assembly.RAST.CDS.4025_mRNA or PH_S13_assembly.RAST.CDS.5505 or PH_S13_assembly.RAST.CDS.5505_mRNA.
- Glycine + H+ + Succinyl-CoA → CoA + CO2 + 5-Aminolevulinate in the cytosol. Succinyl-CoA:glycine C-succinyl-transferase(decarboxylating) (EC 2.3.1.37), encoded by unknown gene.
- H2O + O2 + Aminoacetone → NH3 + H2O2 + 2-Oxopropanal in the cytosol. Aminoacetone:oxygen oxidoreductase(deaminating)(flavin-containing) (EC 1.4.3.21, 1.4.3.4), encoded by PH_S13_assembly.RAST.CDS.1154 or (PH_S13_assembly.RAST.CDS.3458 or PH_S13_assembly.RAST.CDS.3458_mRNA).
- NADP + Glycerate ⇌ NADPH + H+ + Hydroxypyruvate in the cytosol. D-Glycerate:NADP+ 2-oxidoreductase (EC 1.1.1.79, 1.1.1.81), encoded by PH_S13_assembly.RAST.CDS.3856.
- NAD + Glycerate ⇌ NADH + H+ + Hydroxypyruvate in the cytosol. D Glycerate NAD plus 2 oxidoreductase (EC 1.1.1.26, 1.1.1.29, 1.1.1.81), encoded by PH_S13_assembly.RAST.CDS.3856 or (PH_S13_assembly.RAST.CDS.4587 or PH_S13_assembly.RAST.CDS.4587_mRNA).
- ATP + L-Homoserine → ADP + H+ + O-Phospho-L-homoserine in the cytosol. ATP:L-homoserine O-phosphotransferase (EC 2.7.1.39), encoded by PH_S13_assembly.RAST.CDS.2951 or PH_S13_assembly.RAST.CDS.5066 or PH_S13_assembly.RAST.CDS.5066_mRNA or PH_S13_assembly.RAST.CDS.5356 or PH_S13_assembly.RAST.CDS.5356_mRNA.
- H2O + O-Phospho-L-homoserine → Phosphate + L-Threonine in the cytosol. O phospho L homoserine phosphate lyase adding waterL threonine forming (EC 4.2.3.1, 4.2.99.2), encoded by PH_S13_assembly.RAST.CDS.2589 or PH_S13_assembly.RAST.CDS.2589_mRNA or PH_S13_assembly.RAST.CDS.4710 or PH_S13_assembly.RAST.CDS.4710_mRNA.
- L-Threonine → NH3 + 2-Oxobutyrate in the cytosol. L threonine ammonia lyase 2 oxobutanoate forming (EC 4.3.1.19), encoded by (PH_S13_assembly.RAST.CDS.3360 or PH_S13_assembly.RAST.CDS.3360_mRNA or PH_S13_assembly.RAST.CDS.631 or PH_S13_assembly.RAST.CDS.631_mRNA) or PH_S13_assembly.RAST.CDS.809.
- H2O + phosphoserine → Phosphate + L-Serine in the cytosol. O phospho L serine phosphohydrolase (EC 3.1.3.3), encoded by PH_S13_assembly.RAST.CDS.1624 or PH_S13_assembly.RAST.CDS.1624_mRNA or PH_S13_assembly.RAST.CDS.2875 or PH_S13_assembly.RAST.CDS.2875_mRNA or PH_S13_assembly.RAST.CDS.2951 or PH_S13_assembly.RAST.CDS.3362 or PH_S13_assembly.RAST.CDS.3362_mRNA or PH_S13_assembly.RAST.CDS.3382 or PH_S13_assembly.RAST.CDS.3382_mRNA.
- H2O + Cystathionine → NH3 + L-Cysteine + 2-Oxobutyrate in the cytosol. L cystathionine cysteine lyase deaminating 2 oxobutanoate forming (EC 4.4.1.1), encoded by PH_S13_assembly.RAST.CDS.6082 or PH_S13_assembly.RAST.CDS.6082_mRNA.
- D-Serine → NH3 + Pyruvate in the cytosol. D-serine ammonia-lyase (EC 4.3.1.18), encoded by PH_S13_assembly.RAST.CDS.4151 or PH_S13_assembly.RAST.CDS.4151_mRNA.
- NAD + Choline ⇌ NADH + H+ + Betaine aldehyde in the cytosol. choline dehydrogenase (EC 1.1.1.1), encoded by (PH_S13_assembly.RAST.CDS.3496 or PH_S13_assembly.RAST.CDS.3496_mRNA or PH_S13_assembly.RAST.CDS.875 or PH_S13_assembly.RAST.CDS.875_mRNA) or (PH_S13_assembly.RAST.CDS.108 or PH_S13_assembly.RAST.CDS.108_mRNA or PH_S13_assembly.RAST.CDS.219 or PH_S13_assembly.RAST.CDS.236 or PH_S13_assembly.RAST.CDS.236_mRNA or PH_S13_assembly.RAST.CDS.2436 or PH_S13_assembly.RAST.CDS.2436_mRNA or PH_S13_assembly.RAST.CDS.2632 or PH_S13_assembly.RAST.CDS.2632_mRNA or PH_S13_assembly.RAST.CDS.318 or PH_S13_assembly.RAST.CDS.318_mRNA or PH_S13_assembly.RAST.CDS.6109 or PH_S13_assembly.RAST.CDS.6109_mRNA or PH_S13_assembly.RAST.CDS.847 or PH_S13_assembly.RAST.CDS.847_mRNA).
- H2O + NAD + Betaine aldehyde → NADH + 2 H+ + BET in the cytosol. p-cumic alcohol:NAD+ oxidoreductase (EC 1.2.1.8), encoded by PH_S13_assembly.RAST.CDS.3497 or PH_S13_assembly.RAST.CDS.3497_mRNA.
- H2O + NADP + Betaine aldehyde → NADPH + 2 H+ + BET in the cytosol. p-Cumic alcohol:NADP+ oxidoreductase (EC 1.2.1.8), encoded by PH_S13_assembly.RAST.CDS.3497 or PH_S13_assembly.RAST.CDS.3497_mRNA.

Subsystem: Glycine, serine and threonine metabolism